One subsystem of 1423.0 (lanl/friendlyNets), a genome-scale metabolic model of Bacillus subtilis: 12 reactions and 9 genes.
The model file names no subsystems; reactions are grouped by the subsystem or pathway that their identifiers have in BiGG, VMH, KEGG or MetaCyc, so a group may be only a fragment of its pathway.

- 2-C-methyl-D-erythritol4-phosphate + NADP <=> 1-deoxy-D-xylulose5-phosphate + NADPH + H+ in the cytosol. 1-Deoxy-D-xylulose-5-phosphate isomeroreductase (EC 1.1.1.267), encoded by WP_003245155.1.
- CTP + 2-C-methyl-D-erythritol4-phosphate => PPi + 4--cytidine5-diphospho-2-C-methyl-D-erythritol in the cytosol. CTP: 2-C-Methyl-D-erythritol 4-phosphate cytidylyltransferase (EC 2.7.7.60), encoded by WP_015252991.1.
- 4--cytidine5-diphospho-2-C-methyl-D-erythritol + ATP => ADP + H+ + 2-phospho-4--cytidine5-diphospho-2-C-methyl-D-erythritol in the cytosol. ATP:4-(Cytidine 5'-diphospho)-2-C-methyl-D-erythritol 2-phosphotransferase (EC 2.7.1.148), encoded by WP_003226742.1.
- 2-phospho-4--cytidine5-diphospho-2-C-methyl-D-erythritol <=> 2-C-methyl-D-erythritol2-4-cyclodiphosphate + CMP in the cytosol. 2-Phospho-4-(cytidine 5'-diphospho)-2-C-methyl-D-erythritol CMP-lyase (cyclizing) (EC 4.6.1.12), encoded by WP_003225745.1.
- 2 H+ + 2-C-methyl-D-erythritol2-4-cyclodiphosphate + 2 Reducedferredoxin => H2O + 1-Hydroxy-2-methyl-2-butenyl 4-diphosphate + 2 Oxidizedferredoxin in the cytosol. (E)-4-hydroxy-3-methylbut-2-en-1-yl-diphosphate:oxidized ferredoxinoxidoreductase (hydrating) (EC 1.17.7.1), no gene assigned.
- 1-Hydroxy-2-methyl-2-butenyl 4-diphosphate + NADH + H+ => H2O + NAD + DMAPP in the cytosol. 1-hydroxy-2-methyl-2-(E)-butenyl 4-diphosphate reductase (dmpp) (EC 1.17.1.2), encoded by WP_014477361.1.
- Isopentenyldiphosphate <=> DMAPP in the cytosol. Isopentenyl-diphosphate delta3-delta2-isomerase (EC 5.3.3.2), encoded by WP_031315590.1.
- Isopentenyldiphosphate + DMAPP => PPi + H+ + Geranyldiphosphate in the cytosol. Dimethylallyl-diphosphate:isopentenyl-diphosphate (EC 2.5.1.1), no gene assigned.
- Geranyldiphosphate + Isopentenyldiphosphate => PPi + H+ + Farnesyldiphosphate in the cytosol. Geranyl-diphosphate:isopentenyl-diphosphate geranyltrans-transferase (EC 2.5.1.10), encoded by WP_003230262.1.
- 4 Isopentenyldiphosphate + Farnesyldiphosphate => 4 PPi + 4 H+ + all-trans-Heptaprenyl diphosphate in the cytosol. (2E,6E)-farnesyl-diphosphate:isopentenyl-diphosphate farnesyltranstransferase (adding 4 isopentenyl units) (EC 2.5.1.30), encoded by WP_003246013.1 or WP_004398550.1.
- NADPH + H+ + 1-Hydroxy-2-methyl-2-butenyl 4-diphosphate => H2O + NADP + Isopentenyldiphosphate in the cytosol. isopentenyl-diphosphate:NAD(P)+ oxidoreductase (EC 1.17.1.2), encoded by WP_014477361.1.
- 7 Isopentenyldiphosphate + trans,trans,cis-Geranylgeranyl diphosphate => 7 PPi + 7 H+ + Bactoprenyl diphosphate in the cytosol. (2E,6E)-farnesyl-diphosphate:isopentenyl-diphosphate cistransferase (adding 8 isopentenyl units) (EC 2.5.1.31), no gene assigned.

Subsystem: Terpenoid backbone biosynthesis